Blood group biosynthesis in Homo sapiens
Subsystem of blankName (saracardoso/Metabolic_Models), a genome-scale metabolic model of Homo sapiens. It holds 49 reactions and 16 genes.

reaction | equation | compartment | EC | gene rule | PMID
MAR08275 | LacCer pool + UDP-N-acetylglucosamine => H+ + lc3Cer + UDP | Golgi apparatus | 2.4.1.206 | B3GNT5 | -
MAR08276 | lc3Cer + UDP-galactose => H+ + lc4Cer + UDP | Golgi apparatus | 2.4.1.- | B3GALT5 | -
MAR08262 | GDP-L-fucose + lc4Cer => GDP + H+ + type I H glycolipid | Golgi apparatus | 2.4.1.69 | FUT1 or FUT2 | -
MAR08263 | type I H glycolipid + UDP-N-acetyl-D-galactosamine => H+ + type I A glycolipid + UDP | Golgi apparatus | - | ABO | - Closed in the default model.
MAR08264 | GDP-L-fucose + type I A glycolipid => fucacgalfucgalacglcgalgluside heparan sulfate + GDP + H+ | Golgi apparatus | 2.4.1.65 | FUT5 or FUT6 or FUT3 | - Closed in the default model.
MAR08267 | type I H glycolipid + UDP-galactose => H+ + type I B glycolipid + UDP | Golgi apparatus | 2.4.1.40 | ABO | - Closed in the default model.
MAR08268 | GDP-L-fucose + type I B glycolipid => fucgalfucgalacglcgalgluside heparan sulfate + GDP + H+ | Golgi apparatus | 2.4.1.65 | FUT5 or FUT6 or FUT3 | - Closed in the default model.
MAR08271 | GDP-L-fucose + type I H glycolipid => GDP + glycolipid + H+ | Golgi apparatus | 2.4.1.65 | FUT5 or FUT6 or FUT3 | - Closed in the default model.
MAR01118: Fucosyltransferase 3 (Galactoside 3 (4)-L-Fucosyltransferase, Lewis Blood Group Included) 1 | GDP-L-fucose + type I H glycolipid => GDP + H+ + Leb Glycolipid | Golgi apparatus | 2.4.1.65 | FUT3 | 12424536, 12493760, 1977660
MAR08318 | CMP-N-acetylneuraminate + lc4Cer => acngalacglcgalgluside heparan sulfate + CMP + H+ | Golgi apparatus | 2.4.99.6 | ST3GAL4 or ST3GAL3 | -
MAR08319 | acngalacglcgalgluside heparan sulfate + GDP-L-fucose => GDP + H+ + IV3Neu5Ac,III4Fuc-Lc4Cer | Golgi apparatus | - | FUT3 | -
MAR08277 | lc3Cer + UDP-galactose => H+ + lactoneotetraosylceramide + UDP | Golgi apparatus | 2.4.1.- | B3GNT3 | -
MAR08278 | lactoneotetraosylceramide + UDP-N-acetylglucosamine => H+ + nLc5Cer + UDP | Golgi apparatus | 2.4.1.- | B3GNT2 | -
MAR08279 | nLc5Cer [Golgi apparatus] + UDP-galactose [Golgi apparatus] => H+ [Golgi apparatus] + nLc6Cer [cytosol] + UDP [Golgi apparatus] | several | 2.4.1.- | B3GNT3 | -
MAR00081: UDP-GlcNac:Betagal Beta-1, 3-N-Acetylglucosaminyltransferase 3, Golgi Apparatus | nLc5Cer + UDP-galactose => H+ + nLc6Cer + UDP | Golgi apparatus | - | B3GNT3 | 10072769
MAR08291 | GDP-L-fucose + nLc6Cer => GDP + H+ + VI2Fuc-nLc6 | Golgi apparatus | 2.4.1.69 | FUT1 or FUT2 | -
MAR08292 | UDP-N-acetyl-D-galactosamine + VI2Fuc-nLc6 => acgalfucgalacglcgal14acglcgalgluside heparan sulfate + H+ + UDP | Golgi apparatus | 2.4.1.40 | ABO | -
MAR08293 | acgalfucgalacglcgal14acglcgalgluside heparan sulfate + UDP-galactose => galacgalfucgalacglcgal14acglcgalgluside heparan sulfate + H+ + UDP | Golgi apparatus | 2.4.1.- | B3GNT3 | -
MAR08294 | galacgalfucgalacglcgal14acglcgalgluside heparan sulfate + GDP-L-fucose => fucgalacgalfucgalacglcgal14acglcgalgluside heparan sulfate + GDP + H+ | Golgi apparatus | 2.4.1.69 | FUT1 or FUT2 | -
MAR08295 | fucgalacgalfucgalacglcgal14acglcgalgluside heparan sulfate + UDP-N-acetyl-D-galactosamine => H+ + type IIIAb + UDP | Golgi apparatus | 2.4.1.40 | ABO | -
MAR08298 | UDP-galactose + VI2Fuc-nLc6 => galfucgalacglcgal14acglcgalgluside heparan sulfate + H+ + UDP | Golgi apparatus | 2.4.1.40 | ABO | - Closed in the default model.
MAR08330 | GDP-L-fucose + VI2Fuc-nLc6 => fucfucgalacglcgal14acglcgalgluside heparan sulfate + GDP + H+ | Golgi apparatus | 2.4.1.- | FUT9 | - Closed in the default model.
MAR08331 | fucfucgalacglcgal14acglcgalgluside heparan sulfate + GDP-L-fucose => fucfucfucgalacglcgal14acglcgalgluside heparan sulfate + GDP + H+ | Golgi apparatus | 2.4.1.- | FUT9 | - Closed in the default model.
MAR08305 | nLc6Cer + UDP-N-acetylglucosamine => H+ + nLc7Cer + UDP | Golgi apparatus | - | B3GNT2 | -
MAR08306 | nLc7Cer + UDP-galactose => H+ + nLc8Cer + UDP | Golgi apparatus | 2.4.1.- | B3GNT3 | -
MAR08307 | GDP-L-fucose + nLc8Cer => fucgalacglc13galacglcgal14acglcgalgluside heparan sulfate + GDP + H+ | Golgi apparatus | 2.4.1.- | FUT9 | -
MAR08308 | fucgalacglc13galacglcgal14acglcgalgluside heparan sulfate + GDP-L-fucose => fucfucgalacglc13galacglcgal14acglcgalgluside heparan sulfate + GDP + H+ | Golgi apparatus | 2.4.1.- | FUT9 | -
MAR08309 | fucfucgalacglc13galacglcgal14acglcgalgluside heparan sulfate + GDP-L-fucose => fucfucfucgalacglc13galacglcgal14acglcgalgluside heparan sulfate + GDP + H+ | Golgi apparatus | 2.4.1.- | FUT9 | -
MAR08316 | nLc6Cer + UDP-N-acetylglucosamine => G00077 + H+ + UDP | Golgi apparatus | 2.4.1.150 | GCNT2 | -
MAR08317 | G00077 [Golgi apparatus] + UDP-galactose [Golgi apparatus] => H+ [cytosol] + iso-nLc8Cer [cytosol] + UDP [Golgi apparatus] | several | 2.4.1.- | B3GNT3 | -
MAR00082: UDP-GlcNac:Betagal Beta-1, 3-N-Acetylglucosaminyltransferase 3, Golgi Apparatus | G00077 + UDP-galactose => H+ + UDP + I-Antigen | Golgi apparatus | - | B3GNT3 | 10072769
MAR01083: Galactoside 2-Alpha-L-Fucosyltransferase 1 | 2 GDP-L-fucose + I-Antigen => fucfucgalacglcgalacglcgal14acglcgalgluside heparan sulfate + 2 GDP + 2 H+ | Golgi apparatus | 2.4.1.69 | FUT1 | 2118655
MAR08302 | fucfucgalacglcgalacglcgal14acglcgalgluside heparan sulfate + 2 UDP-galactose => galgalfucfucgalacglcgalacglcgal14acglcgalgluside heparan sulfate + 2 H+ + 2 UDP | Golgi apparatus | 2.4.1.40 | ABO | -
MAR08332 | GDP-L-fucose + nLc6Cer => GDP + H+ + V3Fuc-nLc6Cer | Golgi apparatus | 2.4.1.- | FUT9 | - Closed in the default model.
MAR08333 | GDP-L-fucose + V3Fuc-nLc6Cer => fucfuc132galacglcgal14acglcgalgluside heparan sulfate + GDP + H+ | Golgi apparatus | 2.4.1.- | FUT9 | - Closed in the default model.
MAR08334 | GDP-L-fucose + nLc6Cer => GDP + H+ + III3Fuc-nLc6Cer | Golgi apparatus | 2.4.1.- | FUT9 | - Closed in the default model.
MAR08337 | CMP-N-acetylneuraminate + nLc6Cer => CMP + H+ + VI3NeuAc-nLc6Cer | Golgi apparatus | 2.4.99.10 | ST3GAL6 | - Closed in the default model.
MAR08280 | GDP-L-fucose + lactoneotetraosylceramide => GDP + H+ + type II H glycolipid | Golgi apparatus | 2.4.1.69 | FUT1 or FUT2 | -
MAR08281 | type II H glycolipid + UDP-galactose => galfuc12gal14acglcgalgluside heparan sulfate + H+ + UDP | Golgi apparatus | 2.4.1.40 | ABO | - Closed in the default model.
MAR08284 | type II H glycolipid + UDP-N-acetyl-D-galactosamine => acgalfuc12gal14acglcgalgluside heparan sulfate + H+ + UDP | Golgi apparatus | 2.4.1.40 | ABO | -
MAR08285 | acgalfuc12gal14acglcgalgluside heparan sulfate + UDP-galactose => galacgalfuc12gal14acglcgalgluside heparan sulfate + H+ + UDP | Golgi apparatus | 2.4.1.- | B3GNT3 | -
MAR08286 | galacgalfuc12gal14acglcgalgluside heparan sulfate + GDP-L-fucose => GDP + H+ + type III H glycolipid | Golgi apparatus | 2.4.1.69 | FUT1 or FUT2 | -
MAR08288 | type III H glycolipid + UDP-N-acetyl-D-galactosamine => H+ + type III A glycolipid + UDP | Golgi apparatus | 2.4.1.40 | ABO | -
MAR08287 | GDP-L-fucose + type II H glycolipid => GDP + glycolipid + H+ | Golgi apparatus | 2.4.1.- | FUT9 | - Closed in the default model.
MAR01141: Alpha- (1, 3)-Fucosyltransferase | GDP-L-fucose + type II H glycolipid => GDP + H+ + Ley Glycolipid | Golgi apparatus | 2.4.1.152 | FUT9 | 10386598 Closed in the default model.
MAR08322 | GDP-L-fucose + lactoneotetraosylceramide => GDP + H+ + lacto-N-fucopentaosyl-III-ceramide | Golgi apparatus | 2.4.1.- | FUT9 | - Closed in the default model.
MAR08325 | CMP-N-acetylneuraminate + lactoneotetraosylceramide => CMP + H+ + sialyl-3-paragloboside | Golgi apparatus | 2.4.99.10 | ST3GAL6 | - Closed in the default model.
MAR08326 | GDP-L-fucose + sialyl-3-paragloboside => GDP + H+ + IV3NeuAc,III3Fuc-nLc4Cer | Golgi apparatus | 2.4.1.- | FUT9 | - Closed in the default model.
MAR08327 | CMP-N-acetylneuraminate + sialyl-3-paragloboside => 3,8-LD1 + CMP + H+ | Golgi apparatus | 2.4.99.- | ST8SIA5 | - Closed in the default model.